One subsystem of AGORA2 Klebsiella pneumoniae subsp pneumoniae DSM 30104, a genome-scale metabolic model of Klebsiella pneumoniae subsp pneumoniae DSM 30104, version 2.01: 3 reactions and 4 genes.
Reactions are grouped by the subsystem they have in other AGORA2 strains.

- ATP + Dimethylallyl diphosphate + H+ ⇌ Isopentenyladenosine-5-triphosphate + Diphosphate in the cytoplasm. 2-Isopentenyl-diphosphate:ATP delta2-isopentenyltransferase, encoded by WP_004149935.1 or UUU_RS02835.
- O-Acetyl-L-serine + trans-Zeatin ⇌ Acetate + H+ + Lupinate in the cytoplasm. O-Acetyl-L-serine acetate-lyase (adding N6-substituted adenine), encoded by WP_004180369.1 or WP_002895086.1.
- ADP + Dimethylallyl diphosphate + H+ ⇌ Isopnetenyladenosine-5-diphosphate + Diphosphate in the cytoplasm. 2-Isopentenyl-diphosphate:ADP delta2-isopentenyltransferase, encoded by WP_004149935.1 or UUU_RS02835.

Genes: WP_004149935.1, UUU_RS02835, WP_004180369.1, WP_002895086.1

Subsystem: Zeatin biosynthesis